Transport in Streptococcus pneumoniae R6
Subsystem of KBase model GCF_000007045.1, a genome-scale metabolic model of Streptococcus pneumoniae R6. It holds 46 reactions and 31 genes.
The model file names no subsystems; reactions are grouped by the subsystem or pathway that their identifiers have in BiGG, VMH, KEGG or MetaCyc, so a group may be only a fragment of its pathway.

1. L-methionine R-oxide transport via ABC system (rxn05614_c0)
   H2O [cytosol] + ATP [cytosol] + L-methionine R-oxide [extracellular space] → ADP [cytosol] + Phosphate [cytosol] + H+ [cytosol] + L-methionine R-oxide [cytosol]
   Genes: spr0150 and spr0147

2. Lead (Pb+2) ABC transporter (rxn10344_c0)
   H2O [cytosol] + ATP [cytosol] + Pb [cytosol] → ADP [cytosol] + Phosphate [cytosol] + H+ [cytosol] + Pb [extracellular space]
   Genes: spr0641 and spr1911

3. oligopeptide-transporting ATPase (rxn05542_c0), EC 3.6.3.23, 3.A.1.5.-
   H2O [cytosol] + ATP [cytosol] + L-alanylglycine [extracellular space] → ADP [cytosol] + Phosphate [cytosol] + H+ [cytosol] + L-alanylglycine [cytosol]
   Genes: spr1703 or (spr1192 and spr1705) or (spr1704 and spr1191) or (spr1382 and spr0327 and spr1707 and spr1194)

4. Dipeptide transport via ABC system (ala-thr) (rxn05545_c0), EC 3.A.1.5.-
   H2O [cytosol] + ATP [cytosol] + ala-L-Thr-L [extracellular space] → ADP [cytosol] + Phosphate [cytosol] + H+ [cytosol] + ala-L-Thr-L [cytosol]
   Genes: spr1703 or (spr1192 and spr1705) or (spr1704 and spr1191) or (spr1382 and spr0327 and spr1707 and spr1194)

5. Dipeptide transport via ABC system (ala-glu) (rxn05541_c0), EC 3.A.1.5.-
   H2O [cytosol] + ATP [cytosol] + ala-L-glu-L [extracellular space] → ADP [cytosol] + Phosphate [cytosol] + H+ [cytosol] + ala-L-glu-L [cytosol]
   Genes: spr1703 or (spr1192 and spr1705) or (spr1704 and spr1191) or (spr1382 and spr0327 and spr1707 and spr1194)

6. salicin transport via PEP:Pyr PTS (rxn05647_c0)
   Phosphoenolpyruvate [cytosol] + Salicin [extracellular space] ⇌ Pyruvate [cytosol] + Salicin-6P [cytosol]
   Genes: spr1062 and spr0505

7. Lactose transport via PEP:Pyr PTS (rxn10865_c0)
   Phosphoenolpyruvate [cytosol] + LACT [extracellular space] ⇌ Pyruvate [cytosol] + Lactose-6-phosphate [cytosol]
   Genes: (spr1070 and spr0425) or (spr1071 and spr0423) or (spr1070 and spr0425)

8. Branched chain amino acid:H+ symporter (Leucine) (rxn05243_c0)
   H+ [extracellular space] + L-Leucine [extracellular space] ⇌ H+ [cytosol] + L-Leucine [cytosol]
   Genes: spr0551

9. oligopeptide-transporting ATPase (rxn05539_c0), EC 3.6.3.23, 3.A.1.5.-
   H2O [cytosol] + ATP [cytosol] + Cys-Gly [extracellular space] → ADP [cytosol] + Phosphate [cytosol] + H+ [cytosol] + Cys-Gly [cytosol]
   Genes: spr1703 or (spr1192 and spr1705) or (spr1704 and spr1191) or (spr1382 and spr0327 and spr1707 and spr1194)

10. oligopeptide-transporting ATPase (rxn05535_c0), EC 3.6.3.23, 3.A.1.5.-
   H2O [cytosol] + ATP [cytosol] + Gly-Met [extracellular space] → ADP [cytosol] + Phosphate [cytosol] + H+ [cytosol] + Gly-Met [cytosol]
   Genes: spr1703 or (spr1192 and spr1705) or (spr1704 and spr1191) or (spr1382 and spr0327 and spr1707 and spr1194)

11. oligopeptide-transporting ATPase (rxn05533_c0), EC 3.6.3.23, 3.A.1.5.-
   H2O [cytosol] + ATP [cytosol] + ala-L-asp-L [extracellular space] → ADP [cytosol] + Phosphate [cytosol] + H+ [cytosol] + ala-L-asp-L [cytosol]
   Genes: spr1703 or (spr1192 and spr1705) or (spr1704 and spr1191) or (spr1382 and spr0327 and spr1707 and spr1194)

12. Branched chain amino acid:H+ symporter (Isoleucine) (rxn05244_c0)
   H+ [extracellular space] + L-Isoleucine [extracellular space] ⇌ H+ [cytosol] + L-Isoleucine [cytosol]
   Genes: spr0551

13. Gly-Phe ABC transporters (rxn12850_c0), EC 3.A.1.5.-
   H2O [cytosol] + ATP [cytosol] + Gly-Phe [extracellular space] → ADP [cytosol] + Phosphate [cytosol] + H+ [cytosol] + Gly-Phe [cytosol]
   Genes: spr1703 or (spr1192 and spr1705) or (spr1704 and spr1191) or (spr1382 and spr0327 and spr1707 and spr1194)

14. Gly-Cys ABC transporters (rxn12848_c0), EC 3.A.1.5.-
   H2O [cytosol] + ATP [cytosol] + Gly-Cys [extracellular space] → ADP [cytosol] + Phosphate [cytosol] + H+ [cytosol] + Gly-Cys [cytosol]
   Genes: spr1703 or (spr1192 and spr1705) or (spr1704 and spr1191) or (spr1382 and spr0327 and spr1707 and spr1194)

15. Xanthine ion-coupled transport (rxn05202_c0), EC 2.A.40.-.-
   H+ [extracellular space] + XAN [extracellular space] ⇌ H+ [cytosol] + XAN [cytosol]
   Genes: spr1663

16. oligopeptide-transporting ATPase (rxn05547_c0), EC 3.6.3.23, 3.A.1.5.-
   H2O [cytosol] + ATP [cytosol] + Gly-Gln [extracellular space] → ADP [cytosol] + Phosphate [cytosol] + H+ [cytosol] + Gly-Gln [cytosol]
   Genes: spr1703 or (spr1192 and spr1705) or (spr1704 and spr1191) or (spr1382 and spr0327 and spr1707 and spr1194)

17. riboflavin transport in via proton symport (rxn05645_c0)
   H+ [extracellular space] + Riboflavin [extracellular space] ⇌ H+ [cytosol] + Riboflavin [cytosol]
   Genes: spr0433

18. ZN2t4 (rxn05315_c0)
   Zn2+ [cytosol] + H+ [extracellular space] + K+ [extracellular space] ⇌ Zn2+ [extracellular space] + H+ [cytosol] + K+ [cytosol]
   Genes: spr1672

19. Gly-Try ABC transporters (rxn12851_c0), EC 3.A.1.5.-
   H2O [cytosol] + ATP [cytosol] + Gly-Tyr [extracellular space] → ADP [cytosol] + Phosphate [cytosol] + H+ [cytosol] + Gly-Tyr [cytosol]
   Genes: spr1703 or (spr1192 and spr1705) or (spr1704 and spr1191) or (spr1382 and spr0327 and spr1707 and spr1194)

20. Proton sodium antiport (rxn05209_c0)
   H+ [cytosol] + Na+ [extracellular space] ⇌ H+ [extracellular space] + Na+ [cytosol]
   Genes: spr0573 or spr0573

21. cobalt transport in/out via permease (no H+) (rxn10474_c0)
   Co2+ [cytosol] ⇌ Co2+ [extracellular space]
   Genes: spr1596 and spr0170

22. L-methionine S-oxide transport via ABC system (rxn05613_c0)
   H2O [cytosol] + ATP [cytosol] + L-Methionine S-oxide [extracellular space] → ADP [cytosol] + Phosphate [cytosol] + H+ [cytosol] + L-Methionine S-oxide [cytosol]
   Genes: spr0150 and spr0147

23. oligopeptide-transporting ATPase (rxn05544_c0), EC 3.6.3.23, 3.A.1.5.-
   H2O [cytosol] + ATP [cytosol] + Ala-Leu [extracellular space] → ADP [cytosol] + Phosphate [cytosol] + H+ [cytosol] + Ala-Leu [cytosol]
   Genes: spr1703 or (spr1192 and spr1705) or (spr1704 and spr1191) or (spr1382 and spr0327 and spr1707 and spr1194)

24. cadminum transport out via antiport (rxn05517_c0)
   H+ [extracellular space] + K+ [extracellular space] + Cd2+ [cytosol] ⇌ H+ [cytosol] + K+ [cytosol] + Cd2+ [extracellular space]
   Genes: spr1672

25. oligopeptide-transporting ATPase (rxn05537_c0), EC 3.6.3.23
   H2O [cytosol] + ATP [cytosol] + gly-asp-L [extracellular space] → ADP [cytosol] + Phosphate [cytosol] + H+ [cytosol] + gly-asp-L [cytosol]
   Genes: spr1703 or (spr1192 and spr1705) or (spr1704 and spr1191) or (spr1382 and spr0327 and spr1707 and spr1194)

26. Dipeptide transport via ABC system (gly-pro-L) (rxn05538_c0), EC 3.A.1.5.-
   H2O [cytosol] + ATP [cytosol] + gly-pro-L [extracellular space] → ADP [cytosol] + Phosphate [cytosol] + H+ [cytosol] + gly-pro-L [cytosol]
   Genes: spr1703 or (spr1192 and spr1705) or (spr1704 and spr1191) or (spr1382 and spr0327 and spr1707 and spr1194)

27. Gly-Leu ABC transporters (rxn12849_c0), EC 3.A.1.5.-
   H2O [cytosol] + ATP [cytosol] + Gly-Leu [extracellular space] → ADP [cytosol] + Phosphate [cytosol] + H+ [cytosol] + Gly-Leu [cytosol]
   Genes: spr1703 or (spr1192 and spr1705) or (spr1704 and spr1191) or (spr1382 and spr0327 and spr1707 and spr1194)

28. Biotin ABC transporter (rxn05223_c0)
   H2O [cytosol] + ATP [cytosol] + BIOT [extracellular space] → ADP [cytosol] + Phosphate [cytosol] + H+ [cytosol] + BIOT [cytosol]
   Genes: spr0691

29. ABC-type manganese permease complex (rxn05149_c0), EC 3.6.3.35, 3.A.1.15.-, 7.2.2.c
   H2O [cytosol] + ATP [cytosol] + Mn2+ [extracellular space] → ADP [cytosol] + Phosphate [cytosol] + Mn2+ [cytosol] + H+ [cytosol]
   Genes: spr1494 and spr1493 and spr1492

30. O2 transport via diffusion (rxn05468_c0)
   O2 [extracellular space] ⇌ O2 [cytosol]

31. Dipeptide transport via ABC system (gly-glu) (rxn05534_c0)
   H2O [cytosol] + ATP [cytosol] + gly-glu-L [extracellular space] → ADP [cytosol] + Phosphate [cytosol] + H+ [cytosol] + gly-glu-L [cytosol]
   Genes: spr1703 or (spr1192 and spr1705) or (spr1704 and spr1191) or (spr1382 and spr0327 and spr1707 and spr1194)

32. L-valine transport in via proton symport (rxn05669_c0)
   H+ [extracellular space] + L-Valine [extracellular space] ⇌ H+ [cytosol] + L-Valine [cytosol]
   Genes: spr0551

33. oligopeptide-transporting ATPase (rxn05540_c0), EC 3.6.3.23, 3.A.1.5.-
   H2O [cytosol] + ATP [cytosol] + Ala-Gln [extracellular space] → ADP [cytosol] + Phosphate [cytosol] + H+ [cytosol] + Ala-Gln [cytosol]
   Genes: spr1703 or (spr1192 and spr1705) or (spr1704 and spr1191) or (spr1382 and spr0327 and spr1707 and spr1194)

34. Uracil permease (rxn05197_c0), EC 2.A.40.-.-
   H+ [extracellular space] + Uracil [extracellular space] ⇌ H+ [cytosol] + Uracil [cytosol]
   Genes: spr1165

35. Dipeptide transport via ABC system (met-ala) (rxn05536_c0), EC 3.A.1.5.-
   H2O [cytosol] + ATP [cytosol] + met-L-ala-L [extracellular space] → ADP [cytosol] + Phosphate [cytosol] + H+ [cytosol] + met-L-ala-L [cytosol]
   Genes: spr1703 or (spr1192 and spr1705) or (spr1704 and spr1191) or (spr1382 and spr0327 and spr1707 and spr1194)

36. Dipeptide transport via ABC system (gly-asn) (rxn05546_c0), EC 3.A.1.5.-
   H2O [cytosol] + ATP [cytosol] + gly-asn-L [extracellular space] → ADP [cytosol] + Phosphate [cytosol] + H+ [cytosol] + gly-asn-L [cytosol]
   Genes: spr1703 or (spr1192 and spr1705) or (spr1704 and spr1191) or (spr1382 and spr0327 and spr1707 and spr1194)

37. oligopeptide-transporting ATPase (rxn05543_c0), EC 3.6.3.23, 3.A.1.5.-
   H2O [cytosol] + ATP [cytosol] + Ala-His [extracellular space] → ADP [cytosol] + Phosphate [cytosol] + H+ [cytosol] + Ala-His [cytosol]
   Genes: spr1703 or (spr1192 and spr1705) or (spr1704 and spr1191) or (spr1382 and spr0327 and spr1707 and spr1194)

38. CO2 transporter via diffusion (rxn05467_c0)
   CO2 [extracellular space] ⇌ CO2 [cytosol]

39. sulfate transport in via proton symport (rxn05651_c0), EC 2.A.53.-.-
   Sulfate [extracellular space] + H+ [extracellular space] → Sulfate [cytosol] + H+ [cytosol]

40. transport of 4-hydroxybenzyl alcohol [extraorganism-cytosol](passive) (rxn12376_c0)
   4-Hydroxy-benzylalcohol [cytosol] → 4-Hydroxy-benzylalcohol [extracellular space]

41. Ammonia transport via diffusion (rxn05466_c0)
   NH3 [extracellular space] → NH3 [cytosol]

42. chlorideion transport out via diffusion (rxn10473_c0)
   Cl- [extracellular space] → Cl- [cytosol]

43. Copper transport via ABC system (rxn10481_c0)
   H2O [cytosol] + ATP [cytosol] + Cu2+ [extracellular space] → ADP [cytosol] + Phosphate [cytosol] + Cu2+ [cytosol] + H+ [cytosol]
   Genes: spr0641 and spr1911

44. Copper-transporting ATPase (rxn05528_c0), EC 3.6.3.-, 3.6.3.4, 3.A.3.-.-
   H2O [cytosol] + ATP [cytosol] + Cu2+ [cytosol] → ADP [cytosol] + Phosphate [cytosol] + Cu2+ [extracellular space] + H+ [cytosol]
   Genes: spr0641 and spr1911

45. Mg2+-importing ATPase (rxn10571_c0), EC 3.6.3.2, 7.2.2.m
   H2O [cytosol] + ATP [cytosol] + Mg [extracellular space] → ADP [cytosol] + Phosphate [cytosol] + H+ [cytosol] + Mg [cytosol]

46. magnesium transport in/out via permease (no H+) (rxn05616_c0), EC 1.A.35.-.-
   Mg [cytosol] ⇌ Mg [extracellular space]
   Genes: spr1596 and spr0170